Polycyclic aromatic hydrocarbon degradation in Salmonella enterica subsp. enterica serovar Heidelberg str. B182
Subsystem of Path2Models BMID000000142085, a genome-scale metabolic model of Salmonella enterica subsp. enterica serovar Heidelberg str. B182. It holds 1 reaction and 1 gene.
The model assigns no subsystems; reactions are grouped by the KEGG pathway of their KEGG reaction, so a group may be only a fragment of its pathway. Arrows are two-way because the pipeline did not curate directions.

- 2 H(+) + NADH(2-) + salicylate + dioxygen <-> CO(2) + catechol + H2O + NAD(+) in the intracellular. salicylate,NADH:oxygen oxidoreductase (1-hydroxylating, decarboxylating) (EC 1.14.13.1), encoded by MetaCyc_GH9O_839_MONOMER. KEGG R00818.